Lysine degradation in Fusobacterium necrophorum (metagenomic species pangenome msp_0574c)
Subsystem of Gut microbiome atlas model msp_0574c, a genome-scale metabolic model of Fusobacterium necrophorum (metagenomic species pangenome msp_0574c). It holds 7 reactions.
The model file names no subsystems; reactions are grouped by the subsystem or pathway that their identifiers have in BiGG, VMH, KEGG or MetaCyc, so a group may be only a fragment of its pathway.

reaction | equation | compartment | EC | gene rule | PMID
L-Lysine 2,3-aminomutase | L-Lysine <-> L-beta-Lysine | cytosol | 5.4.3.2 | - | -
(3S)-3,6-Diaminohexanoate 5,6-aminomutase | L-beta-Lysine <-> (3S,5S)-3,5-Diaminocaproate | cytosol | 5.4.3.3 | - | -
L-Lysine carboxy-lyase | L-Lysine + H+ -> CO2 + Cadaverine | cytosol | 4.1.1.18 | - | -
Butanoyl-CoA:acetoacetate CoA-transferase | Butyryl-CoA + Acetoacetate <-> Butyrate + Acetoacetyl-CoA | cytosol | 2.8.3.9 | - | -
L-3-Aminobutyryl-CoA ammonia-lyase | L-3-Aminobutyryl-CoA -> NH3 + Crotonyl-CoA | cytosol | 4.3.1.14 | - | -
5,10-Methylenetetrahydrofolate:glycine hydroxymethyltransferase | Glycine + 4-Trimethylammoniobutanal <-> 3-Hydroxy-N6,N6,N6-trimethyl-L-lysine | cytosol | 2.1.2.1, 4.1.2.- | - | -
L-erythro-3,5-diaminohexanoate:NAD+ oxidoreductase (deaminating) | NADH + NH3 + H+ + (S)-5-Amino-3-oxohexanoate -> H2O + NAD + (3S,5S)-3,5-Diaminocaproate | cytosol | 1.4.1.11 | - | -